One subsystem of EMBL GEMs Corynebacterium argentoratense DSM 44202, a genome-scale metabolic model of Corynebacterium argentoratense DSM 44202: 4 reactions and 2 genes.
The model file names no subsystems; reactions are grouped by the subsystem or pathway that their identifiers have in BiGG, VMH, KEGG or MetaCyc, so a group may be only a fragment of its pathway.

1. Carboxylic acid dissociation
   CO2 + H2O <=> Carbonic acid  (cytosol)
   Genes: CARG_RS08455 [WP_041747793_1]

2. Nitric oxide dioxygenase, EC 1.14.12.17
   NADH + 2 Nitric oxide + 2 O2 => H+ + NAD+ + 2 Nitrate  (cytosol)
   Genes: CARG_RS01835 [WP_020975686_1]

3. Nitric oxide dioxygenase, EC 1.14.12.17
   NADPH + 2 Nitric oxide + 2 O2 => H+ + NADP+ + 2 Nitrate  (cytosol)
   Genes: CARG_RS01835 [WP_020975686_1]

4. Nitrite Reductase (Menaquinole-8, periplasm)
   3 Menaquinol 8 [cytosol] + 2 H+ [periplasm] + Nitrite [periplasm] => 3 Menaquinone 8 [cytosol] + 2 H2O [periplasm] + Ammonium [periplasm]

Subsystem: Nitrogen metabolism